A KEGG organism pathway
Organism: Pengzhenrongella sicca (Prokaryotes > Bacteria > Actinomycetota > Pengzhenrongella)
Genes are placed on KEGG's reference pathway by orthology. The organism may not use every step.

Reaction sequence 1
1) L-Glutamyl-tRNA(Glu) => (S)-4-Amino-5-oxopentanoate. L-Glutamyl-tRNA(Glu) + NADPH + H+ <=> (S)-4-Amino-5-oxopentanoate + tRNA(Glu) + NADP+ (R04109, EC 1.2.1.70). Catalysed by glutamyl-tRNA reductase: J4E96_19715.
2) (S)-4-Amino-5-oxopentanoate => 5-Aminolevulinate. 5-Aminolevulinate <=> (S)-4-Amino-5-oxopentanoate (R02272, EC 5.4.3.8). Catalysed by glutamate-1-semialdehyde 2,1-aminomutase: J4E96_03760, hemL (J4E96_19745).
3) 5-Aminolevulinate => Porphobilinogen. 2 5-Aminolevulinate <=> Porphobilinogen + 2 H2O (R00036, EC 4.2.1.24). Catalysed by porphobilinogen synthase: hemB (J4E96_19740).
4) Porphobilinogen => Hydroxymethylbilane. 4 Porphobilinogen + H2O <=> Hydroxymethylbilane + 4 Ammonia (R00084, EC 2.5.1.61). Catalysed by hydroxymethylbilane synthase: hemC (J4E96_19730).
5) Hydroxymethylbilane => Uroporphyrinogen III. Hydroxymethylbilane <=> Uroporphyrinogen III + H2O (R03165, EC 4.2.1.75). Catalysed by uroporphyrinogen-III synthase: J4E96_12760; uroporphyrinogen III methyltransferase / synthase: J4E96_19735.
6) Uroporphyrinogen III => Coproporphyrinogen III. Uroporphyrinogen III <=> Coproporphyrinogen III + 4 CO2 (R03197, EC 4.1.1.37). Catalysed by uroporphyrinogen decarboxylase: hemE (J4E96_19720).
7) Coproporphyrinogen III => Coproporphyrin III. Coproporphyrinogen III + 3 Oxygen <=> Coproporphyrin III + 3 Hydrogen peroxide (R04178, EC 1.3.3.15). Catalysed by protoporphyrinogen/coproporphyrinogen III oxidase: J4E96_19725.
8) Coproporphyrin III => Fe-coproporphyrin III. Fe-coproporphyrin III + 2 H+ <=> Coproporphyrin III + Fe2+ (R11329, EC 4.99.1.9). Catalysed by protoporphyrin/coproporphyrin ferrochelatase: J4E96_04095.
9) Fe-coproporphyrin III => Heme. Fe-coproporphyrin III + 2 Hydrogen peroxide <=> Heme + 2 CO2 + 4 H2O (R11522, EC 1.3.98.5). Catalysed by hydrogen peroxide-dependent heme synthase: J4E96_04100.

Reaction sequence 2
1) L-Glutamyl-tRNA(Glu) => (S)-4-Amino-5-oxopentanoate. Reaction R04109 (J4E96_19715), as in step 1 of reaction sequence 1.
2) (S)-4-Amino-5-oxopentanoate => 5-Aminolevulinate. Reaction R02272 (J4E96_03760, hemL), as in step 2 of reaction sequence 1.
3) 5-Aminolevulinate => Porphobilinogen. Reaction R00036 (hemB), as in step 3 of reaction sequence 1.
4) Porphobilinogen => Hydroxymethylbilane. Reaction R00084 (hemC), as in step 4 of reaction sequence 1.
5) Hydroxymethylbilane => Uroporphyrinogen III. Reaction R03165 (J4E96_12760, J4E96_19735), as in step 5 of reaction sequence 1.
6) Uroporphyrinogen III => Precorrin 2. 2 S-Adenosyl-L-methionine + Uroporphyrinogen III <=> 2 S-Adenosyl-L-homocysteine + Precorrin 2 (R03194, EC 2.1.1.107). Catalysed by uroporphyrin-III C-methyltransferase / precorrin-2 dehydrogenase / sirohydrochlorin ferrochelatase: cobA (J4E96_02625), cobA (J4E96_12755); uroporphyrinogen III methyltransferase / synthase: J4E96_19735.
7) Precorrin 2 => Sirohydrochlorin. Precorrin 2 + NAD+ <=> Sirohydrochlorin + NADH + H+ (R03947, EC 1.3.1.76). Catalysed by uroporphyrin-III C-methyltransferase / precorrin-2 dehydrogenase / sirohydrochlorin ferrochelatase: cobA.
8) Sirohydrochlorin => Siroheme. Siroheme + 2 H+ <=> Fe2+ + Sirohydrochlorin (R02864, EC 4.99.1.4). Catalysed by uroporphyrin-III C-methyltransferase / precorrin-2 dehydrogenase / sirohydrochlorin ferrochelatase: cobA.

Reaction sequence 3
1) UMP <=> UDP. ATP + UMP <=> ADP + UDP (R00158, EC 2.7.4.22). Catalysed by uridylate kinase: J4E96_06175.
2) UDP <=> UTP. ATP + UDP <=> ADP + UTP (R00156, EC 2.7.4.6). Catalysed by nucleoside-diphosphate kinase: ndk (J4E96_06050).
3) UTP => CTP. ATP + UTP + Ammonia <=> ADP + Orthophosphate + CTP (R00571, EC 6.3.4.2). Catalysed by CTP synthase: J4E96_07140. Alternatively: ATP + UTP + L-Glutamine + H2O <=> ADP + Orthophosphate + CTP + L-Glutamate (R00573, EC 6.3.4.2). Catalysed by CTP synthase: J4E96_07140.
4) CTP <=> CDP. ATP + CDP <=> ADP + CTP (R00570, EC 2.7.4.6). Catalysed by nucleoside-diphosphate kinase: ndk.

Reaction sequence 4
1) L-Aspartate => Iminoaspartate. L-Aspartate + Oxygen <=> Iminoaspartate + Hydrogen peroxide (R00481, EC 1.4.3.16). Catalysed by L-aspartate oxidase: J4E96_01750.
2) Iminoaspartate => Quinolinate. Quinolinate + 2 H2O + Orthophosphate <=> Iminoaspartate + Glycerone phosphate (R04292, EC 2.5.1.72). Catalysed by quinolinate synthase: nadA (J4E96_13495).
3) Quinolinate => Nicotinate D-ribonucleotide. Nicotinate D-ribonucleotide + Diphosphate + CO2 <=> Quinolinate + 5-Phospho-alpha-D-ribose 1-diphosphate (R03348, EC 2.4.2.19). Catalysed by nicotinate-nucleotide pyrophosphorylase (carboxylating): nadC (J4E96_01755).
4) Nicotinate D-ribonucleotide => Deamino-NAD+. ATP + Nicotinate D-ribonucleotide <=> Diphosphate + Deamino-NAD+ (R03005, EC 2.7.7.18). Catalysed by nicotinate-nucleotide adenylyltransferase: nadD (J4E96_14910).
5) Deamino-NAD+ => NAD+. ATP + Deamino-NAD+ + L-Glutamine + H2O <=> AMP + Diphosphate + NAD+ + L-Glutamate (R00257, EC 6.3.5.1). Catalysed by NAD+ synthase (glutamine-hydrolysing): J4E96_13650.

Reaction sequence 5
1) L-Valine <=> 3-Methyl-2-oxobutanoic acid. L-Valine + 2-Oxoglutarate <=> 3-Methyl-2-oxobutanoic acid + L-Glutamate (R01214, EC 2.6.1.42). Catalysed by branched-chain amino acid aminotransferase: J4E96_11650, J4E96_15210.
2) 3-Methyl-2-oxobutanoic acid => 2-Dehydropantoate. 5,10-Methylenetetrahydrofolate + 3-Methyl-2-oxobutanoic acid + H2O <=> Tetrahydrofolate + 2-Dehydropantoate (R01226, EC 2.1.2.11). Catalysed by 3-methyl-2-oxobutanoate hydroxymethyltransferase: panB (J4E96_13655).
3) 2-Dehydropantoate => (R)-Pantoate. (R)-Pantoate + NADP+ <=> 2-Dehydropantoate + NADPH + H+ (R02472, EC 1.1.1.169). Catalysed by 2-dehydropantoate 2-reductase: J4E96_07970.
4) New starting compound: L-Aspartate => beta-Alanine. L-Aspartate <=> beta-Alanine + CO2 (R00489, EC 4.1.1.11). Catalysed by aspartate 1-decarboxylase: J4E96_01745.
5) (R)-Pantoate + beta-Alanine => Pantothenate. ATP + (R)-Pantoate + beta-Alanine <=> AMP + Diphosphate + Pantothenate (R02473, EC 6.3.2.1). Catalysed by pantoate--beta-alanine ligase: J4E96_01740.

Reaction sequence 6
1) Pantothenate => D-4'-Phosphopantothenate. ATP + Pantothenate <=> ADP + D-4'-Phosphopantothenate (R03018, EC 2.7.1.33). Catalysed by type I pantothenate kinase: J4E96_02400.
2) D-4'-Phosphopantothenate => (R)-4'-Phosphopantothenoyl-L-cysteine. CTP + D-4'-Phosphopantothenate + L-Cysteine <=> CMP + Diphosphate + (R)-4'-Phosphopantothenoyl-L-cysteine (R04231, EC 6.3.2.5). Catalysed by phosphopantothenoylcysteine decarboxylase / phosphopantothenate---cysteine ligase: coaBC (J4E96_10300).
3) (R)-4'-Phosphopantothenoyl-L-cysteine => Pantetheine 4'-phosphate. (R)-4'-Phosphopantothenoyl-L-cysteine <=> Pantetheine 4'-phosphate + CO2 (R03269, EC 4.1.1.36). Catalysed by phosphopantothenoylcysteine decarboxylase / phosphopantothenate---cysteine ligase: coaBC.
4) Pantetheine 4'-phosphate => Dephospho-CoA. ATP + Pantetheine 4'-phosphate <=> Diphosphate + Dephospho-CoA (R03035, EC 2.7.7.3). Catalysed by pantetheine-phosphate adenylyltransferase: coaD (J4E96_15010).
5) Dephospho-CoA => CoA. ATP + Dephospho-CoA <=> ADP + CoA (R00130, EC 2.7.1.24). Catalysed by dephospho-CoA kinase: J4E96_09465.

Reaction sequence 7
1) IMP => N6-(1,2-Dicarboxyethyl)-AMP. GTP + IMP + L-Aspartate <=> GDP + Orthophosphate + N6-(1,2-Dicarboxyethyl)-AMP (R01135, EC 6.3.4.4). Catalysed by adenylosuccinate synthase: J4E96_00765.
2) N6-(1,2-Dicarboxyethyl)-AMP => AMP. N6-(1,2-Dicarboxyethyl)-AMP <=> Fumarate + AMP (R01083, EC 4.3.2.2). Catalysed by adenylosuccinate lyase: purB (J4E96_19690).
3) AMP => ADP. ATP + AMP <=> 2 ADP (R00127, EC 2.7.4.3). Catalysed by adenylate kinase: J4E96_17445.
4) ADP => ATP. ATP + NDP <=> ADP + Nucleoside triphosphate (R00331, EC 2.7.4.6). Catalysed by nucleoside-diphosphate kinase: ndk.

Reaction sequence 8
1) Octanoyl-[acp] => [Lipoyl-carrier protein E2]-N6-octanoyl-L-lysine. Octanoyl-[acp] + Lipoyl-carrier protein E2 <=> [Lipoyl-carrier protein E2]-N6-octanoyl-L-lysine + Acyl-carrier protein (R12427, EC 2.3.1.181). Catalysed by lipoyl(octanoyl) transferase: lipB (J4E96_13590).
2) [Lipoyl-carrier protein E2]-N6-octanoyl-L-lysine => Enzyme N6-(dihydrolipoyl)lysine. [Lipoyl-carrier protein E2]-N6-octanoyl-L-lysine + [Fe-S] cluster scaffold protein carrying a [4Fe-4S]2+ cluster + 2 S-Adenosyl-L-methionine + 2 Reduced [2Fe-2S] ferredoxin + 8 H+ <=> Enzyme N6-(dihydrolipoyl)lysine + [Fe-S] cluster scaffold protein + 2 Hydrogen sulfide + 4 Fe2+ + 2 L-Methionine + 2 5'-Deoxyadenosine + 2 Oxidized [2Fe-2S] ferredoxin (R12423, EC 2.8.1.8). Catalysed by lipoyl synthase: lipA (J4E96_13600).
3) From the substrate of step 1: Octanoyl-[acp] => [Glycine cleavage system H]-N6-octanoyl-L-lysine. Octanoyl-[acp] + Glycine cleavage system H <=> [Glycine cleavage system H]-N6-octanoyl-L-lysine + Acyl-carrier protein (R12428, EC 2.3.1.181). Catalysed by lipoyl(octanoyl) transferase: lipB.
4) [Glycine cleavage system H]-N6-octanoyl-L-lysine => Dihydrolipoylprotein. [Glycine cleavage system H]-N6-octanoyl-L-lysine + [Fe-S] cluster scaffold protein carrying a [4Fe-4S]2+ cluster + 2 S-Adenosyl-L-methionine + 2 Reduced [2Fe-2S] ferredoxin + 8 H+ <=> Dihydrolipoylprotein + [Fe-S] cluster scaffold protein + 2 Hydrogen sulfide + 4 Fe2+ + 2 L-Methionine + 2 5'-Deoxyadenosine + 2 Oxidized [2Fe-2S] ferredoxin (R12424, EC 2.8.1.8). Catalysed by lipoyl synthase: lipA.

Reaction sequence 9 (genes listed for only part of it)
1) L-Glutamate => L-Glutamyl-tRNA(Glu). tRNA(Glu) + L-Glutamate + ATP <=> L-Glutamyl-tRNA(Glu) + Diphosphate + AMP (R05578, EC 6.1.1.17). Catalysed by glutamyl-tRNA synthetase: J4E96_15120.
2) L-Glutamyl-tRNA(Glu) => (S)-4-Amino-5-oxopentanoate. Reaction R04109 (J4E96_19715), as in step 1 of reaction sequence 1.
3) (S)-4-Amino-5-oxopentanoate => 5-Aminolevulinate. Reaction R02272 (J4E96_03760, hemL), as in step 2 of reaction sequence 1.
4) 5-Aminolevulinate => Porphobilinogen. Reaction R00036 (hemB), as in step 3 of reaction sequence 1.
5) Porphobilinogen => Hydroxymethylbilane. Reaction R00084 (hemC), as in step 4 of reaction sequence 1.
6) Hydroxymethylbilane => Uroporphyrinogen III. Reaction R03165 (J4E96_12760, J4E96_19735), as in step 5 of reaction sequence 1.
7) Uroporphyrinogen III => Coproporphyrinogen III. Reaction R03197 (hemE), as in step 6 of reaction sequence 1.
8) Coproporphyrinogen III => Protoporphyrinogen IX. Reaction R03220 or R06895. No gene is listed for this step.
9) Protoporphyrinogen IX => Protoporphyrin. Protoporphyrinogen IX + 3 Oxygen <=> Protoporphyrin + 3 Hydrogen peroxide (R03222, EC 1.3.3.4). Catalysed by protoporphyrinogen/coproporphyrinogen III oxidase: J4E96_19725. Alternatively: Protoporphyrinogen IX + 3 Quinone <=> Protoporphyrin + 3 Hydroquinone (R09489, EC 1.3.5.3). Catalysed by menaquinone-dependent protoporphyrinogen oxidase: J4E96_04090, J4E96_13595.
10) Protoporphyrin => Heme. Protoporphyrin + Fe2+ <=> Heme + 2 H+ (R00310, EC 4.98.1.1). Catalysed by protoporphyrin/coproporphyrin ferrochelatase: J4E96_04095.

Reaction sequence 10 (genes listed for only part of it)
1) GTP => 2,5-Diamino-6-(5-phospho-D-ribosylamino)pyrimidin-4(3H)-one. GTP + 4 H2O <=> Formate + 2,5-Diamino-6-(5-phospho-D-ribosylamino)pyrimidin-4(3H)-one + 2 Orthophosphate (R00425, EC 3.5.4.25). Catalysed by 3,4-dihydroxy 2-butanone 4-phosphate synthase / GTP cyclohydrolase II: ribB (J4E96_10345).
2) 2,5-Diamino-6-(5-phospho-D-ribosylamino)pyrimidin-4(3H)-one => 5-Amino-6-(5'-phosphoribosylamino)uracil. 2,5-Diamino-6-(5-phospho-D-ribosylamino)pyrimidin-4(3H)-one + H2O <=> 5-Amino-6-(5'-phosphoribosylamino)uracil + Ammonia (R03459, EC 3.5.4.26). Catalysed by diaminohydroxyphosphoribosylaminopyrimidine deaminase / 5-amino-6-(5-phosphoribosylamino)uracil reductase: ribD (J4E96_10335).
3) 5-Amino-6-(5'-phosphoribosylamino)uracil => 5-Amino-6-(5'-phospho-D-ribitylamino)uracil. 5-Amino-6-(5'-phospho-D-ribitylamino)uracil + NADP+ <=> 5-Amino-6-(5'-phosphoribosylamino)uracil + NADPH + H+ (R03458, EC 1.1.1.193). Catalysed by diaminohydroxyphosphoribosylaminopyrimidine deaminase / 5-amino-6-(5-phosphoribosylamino)uracil reductase: ribD.
4) 5-Amino-6-(5'-phospho-D-ribitylamino)uracil => 5-Amino-6-(1-D-ribitylamino)uracil. Reaction R07280. No gene is listed for this step.
5) New starting compound: D-Ribulose 5-phosphate => L-3,4-Dihydroxybutan-2-one 4-phosphate. D-Ribulose 5-phosphate <=> L-3,4-Dihydroxybutan-2-one 4-phosphate + Formate (R07281, EC 4.1.99.12). Catalysed by 3,4-dihydroxy 2-butanone 4-phosphate synthase / GTP cyclohydrolase II: ribB.
6) 5-Amino-6-(1-D-ribitylamino)uracil + L-3,4-Dihydroxybutan-2-one 4-phosphate => 6,7-Dimethyl-8-(D-ribityl)lumazine. 5-Amino-6-(1-D-ribitylamino)uracil + L-3,4-Dihydroxybutan-2-one 4-phosphate <=> 6,7-Dimethyl-8-(D-ribityl)lumazine + 2 H2O + Orthophosphate (R04457, EC 2.5.1.78). Catalysed by 6,7-dimethyl-8-ribityllumazine synthase: J4E96_10350.
7) 6,7-Dimethyl-8-(D-ribityl)lumazine => Riboflavin. 2 6,7-Dimethyl-8-(D-ribityl)lumazine <=> Riboflavin + 5-Amino-6-(1-D-ribitylamino)uracil (R00066, EC 2.5.1.9). Catalysed by riboflavin synthase: J4E96_10340.
8) Riboflavin => FMN. ATP + Riboflavin <=> ADP + FMN (R00549, EC 2.7.1.26). Catalysed by riboflavin kinase / FMN adenylyltransferase: J4E96_06365.
9) FMN => FAD. ATP + FMN <=> Diphosphate + FAD (R00161, EC 2.7.7.2). Catalysed by riboflavin kinase / FMN adenylyltransferase: J4E96_06365.

Reaction sequence 11 (genes listed for only part of it)
1) GTP => Formamidopyrimidine nucleoside triphosphate. GTP + H2O <=> Formamidopyrimidine nucleoside triphosphate (R00428, EC 3.5.4.16). Catalysed by GTP cyclohydrolase IA: folE (J4E96_01705).
2) Formamidopyrimidine nucleoside triphosphate => 2,5-Diaminopyrimidine nucleoside triphosphate. Formamidopyrimidine nucleoside triphosphate + H2O <=> 2,5-Diaminopyrimidine nucleoside triphosphate + Formate (R05046, EC 3.5.4.16). Catalysed by GTP cyclohydrolase IA: folE.
3) 2,5-Diaminopyrimidine nucleoside triphosphate <=> 2,5-Diamino-6-(5'-triphosphoryl-3',4'-trihydroxy-2'-oxopentyl)-amino-4-oxopyrimidine (R05048, EC 3.5.4.16). Catalysed by GTP cyclohydrolase IA: folE.
4) 2,5-Diamino-6-(5'-triphosphoryl-3',4'-trihydroxy-2'-oxopentyl)-amino-4-oxopyrimidine => 7,8-Dihydroneopterin 3'-triphosphate. 7,8-Dihydroneopterin 3'-triphosphate + H2O <=> 2,5-Diamino-6-(5'-triphosphoryl-3',4'-trihydroxy-2'-oxopentyl)-amino-4-oxopyrimidine (R04639, EC 3.5.4.16). Catalysed by GTP cyclohydrolase IA: folE.
5) 7,8-Dihydroneopterin 3'-triphosphate => Dihydroneopterin phosphate. Reaction R04638. No gene is listed for this step.
6) Dihydroneopterin phosphate => 7,8-Dihydroneopterin. Reaction R04621. No gene is listed for this step.
Alternative to steps 5-6: 7,8-Dihydroneopterin 3'-triphosphate => 7,8-Dihydroneopterin. 7,8-Dihydroneopterin 3'-triphosphate + 3 H2O <=> 7,8-Dihydroneopterin + 3 Orthophosphate (R04620, EC 3.1.3.1). Catalysed by alkaline phosphatase: J4E96_12845.
7) 7,8-Dihydroneopterin => 6-(Hydroxymethyl)-7,8-dihydropterin. 7,8-Dihydroneopterin <=> Glycolaldehyde + 6-(Hydroxymethyl)-7,8-dihydropterin (R03504, EC 4.1.2.25). Catalysed by dihydroneopterin aldolase / 2-amino-4-hydroxy-6-hydroxymethyldihydropteridine diphosphokinase: folK (J4E96_01715).
8) 6-(Hydroxymethyl)-7,8-dihydropterin => 6-Hydroxymethyl-7,8-dihydropterin diphosphate. ATP + 6-(Hydroxymethyl)-7,8-dihydropterin <=> AMP + 6-Hydroxymethyl-7,8-dihydropterin diphosphate (R03503, EC 2.7.6.3). Catalysed by dihydroneopterin aldolase / 2-amino-4-hydroxy-6-hydroxymethyldihydropteridine diphosphokinase: folK.
9) From the product of step 7: 6-(Hydroxymethyl)-7,8-dihydropterin => Dihydropteroate. 6-(Hydroxymethyl)-7,8-dihydropterin + 4-Aminobenzoate <=> Dihydropteroate + H2O (R03066, EC 2.5.1.15). Catalysed by dihydropteroate synthase: folP (J4E96_01710).
10) From the product of step 8: 6-Hydroxymethyl-7,8-dihydropterin diphosphate => Dihydropteroate. 6-Hydroxymethyl-7,8-dihydropterin diphosphate + 4-Aminobenzoate <=> Diphosphate + Dihydropteroate (R03067, EC 2.5.1.15). Catalysed by dihydropteroate synthase: folP.
11) Dihydropteroate => Dihydrofolate. ATP + Dihydropteroate + L-Glutamate <=> ADP + Orthophosphate + Dihydrofolate (R02237, EC 6.3.2.12, 6.3.2.17). Catalysed by dihydrofolate synthase / folylpolyglutamate synthase: J4E96_06015.
12) Dihydrofolate <=> Tetrahydrofolate. Tetrahydrofolate + NAD+ <=> Dihydrofolate + NADH + H+ (R00936, EC 1.5.1.3). Catalysed by dihydrofolate reductase: J4E96_06425. Alternatively: Tetrahydrofolate + NADP+ <=> Dihydrofolate + NADPH + H+ (R00939, EC 1.5.1.3). Catalysed by dihydrofolate reductase: J4E96_06425.

Reaction sequence 12 (genes listed for only part of it)
1) Chorismate <=> Isochorismate (R01717, EC 5.4.4.2). Catalysed by menaquinone-specific isochorismate synthase: J4E96_17855.
2) Isochorismate => 2-Succinyl-5-enolpyruvyl-6-hydroxy-3-cyclohexene-1-carboxylate. Isochorismate + 2-Oxoglutarate <=> 2-Succinyl-5-enolpyruvyl-6-hydroxy-3-cyclohexene-1-carboxylate + CO2 (R08165, EC 2.2.1.9). Catalysed by 2-succinyl-5-enolpyruvyl-6-hydroxy-3-cyclohexene-1-carboxylate synthase: menD (J4E96_17875).
3) 2-Succinyl-5-enolpyruvyl-6-hydroxy-3-cyclohexene-1-carboxylate => (1R,6R)-6-Hydroxy-2-succinylcyclohexa-2,4-diene-1-carboxylate. Reaction R08166. No gene is listed for this step.
4) (1R,6R)-6-Hydroxy-2-succinylcyclohexa-2,4-diene-1-carboxylate => 2-Succinylbenzoate. 2-Succinylbenzoate + H2O <=> (1R,6R)-6-Hydroxy-2-succinylcyclohexa-2,4-diene-1-carboxylate (R04031, EC 4.2.1.113). Catalysed by o-succinylbenzoate synthase: J4E96_17880.
5) 2-Succinylbenzoate => 2-Succinylbenzoyl-CoA. ATP + 2-Succinylbenzoate + CoA <=> AMP + Diphosphate + 2-Succinylbenzoyl-CoA (R04030, EC 6.2.1.26). Catalysed by o-succinylbenzoate---CoA ligase: menE (J4E96_17900).
6) 2-Succinylbenzoyl-CoA => 1,4-Dihydroxy-2-naphthoyl-CoA. 2-Succinylbenzoyl-CoA <=> 1,4-Dihydroxy-2-naphthoyl-CoA + H2O (R07263, EC 4.1.3.36). Catalysed by naphthoate synthase: J4E96_17885.
7) 1,4-Dihydroxy-2-naphthoyl-CoA => 1,4-Dihydroxy-2-naphthoate. Reaction R07262. No gene is listed for this step.
8) 1,4-Dihydroxy-2-naphthoate + all-trans-Polyprenyl diphosphate => Demethylmenaquinol. all-trans-Polyprenyl diphosphate + 1,4-Dihydroxy-2-naphthoate <=> Demethylmenaquinol + Diphosphate + CO2 (R10757, EC 2.5.1.74). Catalysed by 1,4-dihydroxy-2-naphthoate polyprenyltransferase: J4E96_17905.
9) Demethylmenaquinol => Menaquinol. Demethylmenaquinol + S-Adenosyl-L-methionine <=> Menaquinol + S-Adenosyl-L-homocysteine (R09736, EC 2.1.1.163). Catalysed by demethylmenaquinone methyltransferase / 2-methoxy-6-polyprenyl-1,4-benzoquinol methylase: J4E96_17850.

Reaction sequence 13
1) L-Glutamine => Carbamoyl phosphate. 2 ATP + L-Glutamine + HCO3- + H2O <=> 2 ADP + Orthophosphate + L-Glutamate + Carbamoyl phosphate (R00575, EC 6.3.5.5). Catalysed by carbamoyl-phosphate synthase large subunit: carB (J4E96_10275); carbamoyl-phosphate synthase small subunit: carA (J4E96_10270).
2) Carbamoyl phosphate => N-Carbamoyl-L-aspartate. Carbamoyl phosphate + L-Aspartate <=> Orthophosphate + N-Carbamoyl-L-aspartate (R01397, EC 2.1.3.2). Catalysed by aspartate carbamoyltransferase catalytic subunit: J4E96_10255.
3) N-Carbamoyl-L-aspartate => (S)-Dihydroorotate. (S)-Dihydroorotate + H2O <=> N-Carbamoyl-L-aspartate (R01993, EC 3.5.2.3). Catalysed by dihydroorotase: J4E96_10260.
4) (S)-Dihydroorotate => Orotate. (S)-Dihydroorotate + Quinone <=> Orotate + Hydroquinone (R01868, EC 1.3.5.2). Catalysed by dihydroorotate dehydrogenase: J4E96_13525.
5) Orotate + 5-Phospho-alpha-D-ribose 1-diphosphate => Orotidine 5'-phosphate. Orotidine 5'-phosphate + Diphosphate <=> Orotate + 5-Phospho-alpha-D-ribose 1-diphosphate (R01870, EC 2.4.2.10). Catalysed by orotate phosphoribosyltransferase: J4E96_00700.
6) Orotidine 5'-phosphate => UMP. Orotidine 5'-phosphate <=> UMP + CO2 (R00965, EC 4.1.1.23). Catalysed by orotidine-5'-phosphate decarboxylase: pyrF (J4E96_10280).

Reaction sequence 14 (genes listed for only part of it)
1) GTP => (8S)-3',8-Cyclo-7,8-dihydroguanosine 5'-triphosphate. GTP + S-Adenosyl-L-methionine + Reduced acceptor <=> (8S)-3',8-Cyclo-7,8-dihydroguanosine 5'-triphosphate + 5'-Deoxyadenosine + L-Methionine + Acceptor (R09394, EC 4.1.99.22). Catalysed by GTP 3',8-cyclase: moaA (J4E96_10175).
2) (8S)-3',8-Cyclo-7,8-dihydroguanosine 5'-triphosphate => Precursor Z. (8S)-3',8-Cyclo-7,8-dihydroguanosine 5'-triphosphate + H2O <=> Precursor Z + Diphosphate (R11372, EC 4.6.1.17). Catalysed by cyclic pyranopterin monophosphate synthase: moaC (J4E96_19910).
3) Precursor Z => Molybdopterin. Precursor Z + 2 Thiocarboxy-[sulfur-carrier protein] <=> Molybdopterin + 2 Sulfur-carrier protein (R09395, EC 2.8.1.12). Catalysed by molybdopterin synthase catalytic subunit: J4E96_10630.
4) Molybdopterin => Adenylated molybdopterin. Reaction R09726. No gene is listed for this step.
5) Adenylated molybdopterin => Molybdoenzyme molybdenum cofactor. Adenylated molybdopterin + Molybdate <=> Molybdoenzyme molybdenum cofactor + AMP + H2O (R09735, EC 2.10.1.1). Catalysed by molybdopterin molybdotransferase: J4E96_10640, J4E96_16785.

Reaction sequence 15 (genes listed for only part of it)
1) Tetrahydrofolate => 5,10-Methylenetetrahydrofolate. 5,10-Methylenetetrahydrofolate + Glycine + H2O <=> Tetrahydrofolate + L-Serine (R00945, EC 2.1.2.1). Catalysed by glycine hydroxymethyltransferase: J4E96_02870.
2) 5,10-Methylenetetrahydrofolate <=> 5,10-Methenyltetrahydrofolate. 5,10-Methylenetetrahydrofolate + NADP+ <=> 5,10-Methenyltetrahydrofolate + NADPH (R01220, EC 1.5.1.5). Catalysed by methylenetetrahydrofolate dehydrogenase (NADP+) / methenyltetrahydrofolate cyclohydrolase: J4E96_02875.
3) 5,10-Methenyltetrahydrofolate <=> 10-Formyltetrahydrofolate. 5,10-Methenyltetrahydrofolate + H2O <=> 10-Formyltetrahydrofolate + H+ (R01655, EC 3.5.4.9). Catalysed by methylenetetrahydrofolate dehydrogenase (NADP+) / methenyltetrahydrofolate cyclohydrolase: J4E96_02875.
4) 10-Formyltetrahydrofolate => Tetrahydrofolate. Reaction R00943. No gene is listed for this step.

Reaction sequence 16 (genes listed for only part of it)
1) Glycine + NAD+ => ADP-5-ethyl-4-methylthiazole-2-carboxylate. Reaction R12026. No gene is listed for this step.
2) ADP-5-ethyl-4-methylthiazole-2-carboxylate => 2-(2-Carboxy-4-methylthiazol-5-yl)ethyl phosphate. Reaction R10711. No gene is listed for this step.
3) New starting compound: Aminoimidazole ribotide => 4-Amino-2-methyl-5-(phosphooxymethyl)pyrimidine. Reaction R03472. No gene is listed for this step.
4) 4-Amino-2-methyl-5-(phosphooxymethyl)pyrimidine => 4-Amino-5-hydroxymethyl-2-methylpyrimidine diphosphate. ATP + 4-Amino-2-methyl-5-(phosphooxymethyl)pyrimidine <=> ADP + 4-Amino-5-hydroxymethyl-2-methylpyrimidine diphosphate (R04509, EC 2.7.4.7). Catalysed by hydroxymethylpyrimidine/phosphomethylpyrimidine kinase: thiD (J4E96_10835).
5) 4-Amino-5-hydroxymethyl-2-methylpyrimidine diphosphate + 2-(2-Carboxy-4-methylthiazol-5-yl)ethyl phosphate => Thiamin monophosphate. 4-Amino-5-hydroxymethyl-2-methylpyrimidine diphosphate + 2-(2-Carboxy-4-methylthiazol-5-yl)ethyl phosphate <=> Thiamin monophosphate + Diphosphate + CO2 (R10712, EC 2.5.1.3). Catalysed by thiamine-phosphate pyrophosphorylase: thiE (J4E96_10830).
6) Thiamin monophosphate => Thiamin diphosphate. ATP + Thiamin monophosphate <=> ADP + Thiamin diphosphate (R00617, EC 2.7.4.16). Catalysed by thiamine-monophosphate kinase: J4E96_15050.

Further reactions
Malonyl-[acp] methyl ester => 3-Ketoglutaryl-[acp] methyl ester. Malonyl-[acp] methyl ester + Malonyl-[acyl-carrier protein] <=> 3-Ketoglutaryl-[acp] methyl ester + CO2 + Acyl-carrier protein (R10115, EC 2.3.1.179). Catalysed by 3-oxoacyl-[acyl-carrier-protein] synthase II: J4E96_13825.
3-Ketoglutaryl-[acp] methyl ester => 3-Hydroxyglutaryl-[acp] methyl ester. 3-Ketoglutaryl-[acp] methyl ester + NADPH + H+ <=> 3-Hydroxyglutaryl-[acp] methyl ester + NADP+ (R10116, EC 1.1.1.100). Catalysed by 3-oxoacyl-[acyl-carrier protein] reductase: J4E96_00840, J4E96_02190.
Glutaryl-[acp] methyl ester => 3-Ketopimeloyl-[acp] methyl ester. Glutaryl-[acp] methyl ester + Malonyl-[acyl-carrier protein] <=> 3-Ketopimeloyl-[acp] methyl ester + CO2 + Acyl-carrier protein (R10119, EC 2.3.1.179). Catalysed by 3-oxoacyl-[acyl-carrier-protein] synthase II: J4E96_13825.
3-Ketopimeloyl-[acp] methyl ester => 3-Hydroxypimeloyl-[acp] methyl ester. 3-Ketopimeloyl-[acp] methyl ester + NADPH + H+ <=> 3-Hydroxypimeloyl-[acp] methyl ester + NADP+ (R10120, EC 1.1.1.100). Catalysed by 3-oxoacyl-[acyl-carrier protein] reductase: J4E96_00840, J4E96_02190.
2-Methoxy-6-all-trans-polyprenyl-1,4-benzoquinol => 5-Methoxy-2-methyl-3-(all-trans-polyprenyl)benzene-1,4-diol. S-Adenosyl-L-methionine + 2-Methoxy-6-all-trans-polyprenyl-1,4-benzoquinol <=> S-Adenosyl-L-homocysteine + 5-Methoxy-2-methyl-3-(all-trans-polyprenyl)benzene-1,4-diol (R09737, EC 2.1.1.201). Catalysed by demethylmenaquinone methyltransferase / 2-methoxy-6-polyprenyl-1,4-benzoquinol methylase: J4E96_17850.
N1-(5-Phospho-alpha-D-ribosyl)-5,6-dimethylbenzimidazole => alpha-Ribazole. N1-(5-Phospho-alpha-D-ribosyl)-5,6-dimethylbenzimidazole + H2O <=> alpha-Ribazole + Orthophosphate (R04594, EC 3.1.3.73). Catalysed by ribonuclease H / adenosylcobalamin/alpha-ribazole phosphatase: J4E96_13755.
D-Fructose 6-phosphate => D-Mannose 6-phosphate. D-Mannose 6-phosphate <=> D-Fructose 6-phosphate (R00772, EC 5.3.1.8). Catalysed by mannose-6-phosphate isomerase: manA (J4E96_03960), manA (J4E96_04390).
D-Glucose 1-phosphate => UDP-glucose. UTP + D-Glucose 1-phosphate <=> Diphosphate + UDP-glucose (R00289, EC 2.7.7.9). Catalysed by UTP--glucose-1-phosphate uridylyltransferase: J4E96_16790.
UDP-glucose => UDP-glucuronate. UDP-glucose + H2O + 2 NAD+ <=> UDP-glucuronate + 2 NADH + 2 H+ (R00286, EC 1.1.1.22). Catalysed by UDPglucose 6-dehydrogenase: J4E96_17125.
2-Oxo-3-hydroxy-4-phosphobutanoate <=> O-Phospho-4-hydroxy-L-threonine. O-Phospho-4-hydroxy-L-threonine + 2-Oxoglutarate <=> 2-Oxo-3-hydroxy-4-phosphobutanoate + L-Glutamate (R05085, EC 2.6.1.52). Catalysed by phosphoserine aminotransferase: J4E96_16925.
Pyridoxine phosphate => Pyridoxal phosphate. Pyridoxine phosphate + Oxygen <=> Hydrogen peroxide + Pyridoxal phosphate (R00278, EC 1.4.3.5). Catalysed by pyridoxamine 5'-phosphate oxidase: J4E96_15145.
Thiamin monophosphate => Thiamine. Thiamin monophosphate + H2O <=> Thiamine + Orthophosphate (R02135, EC 3.1.3.1). Catalysed by alkaline phosphatase: J4E96_12845.
(2S)-2-Phospholactate => (2S)-Lactyl-2-diphospho-5'-guanosine. (2S)-2-Phospholactate + GTP <=> (2S)-Lactyl-2-diphospho-5'-guanosine + Diphosphate (R09397, EC 2.7.7.68). Catalysed by 2-phospho-L-lactate/phosphoenolpyruvate guanylyltransferase: cofC (J4E96_05900).
(2S)-Lactyl-2-diphospho-5'-guanosine + 7,8-Didemethyl-8-hydroxy-5-deazariboflavin => Coenzyme F420-0. 7,8-Didemethyl-8-hydroxy-5-deazariboflavin + (2S)-Lactyl-2-diphospho-5'-guanosine <=> Coenzyme F420-0 + GMP (R09398, EC 2.7.8.28). Catalysed by LPPG:FO 2-phospho-L-lactate transferase: J4E96_05905.
Pimeloyl-[acyl-carrier protein] => 8-Amino-7-oxononanoate. Pimeloyl-[acyl-carrier protein] + L-Alanine <=> 8-Amino-7-oxononanoate + Acyl-carrier protein + CO2 (R10124, EC 2.3.1.47). Catalysed by 8-amino-7-oxononanoate synthase: J4E96_12810.
Pimeloyl-CoA => 8-Amino-7-oxononanoate. Pimeloyl-CoA + L-Alanine <=> 8-Amino-7-oxononanoate + CoA + CO2 (R03210, EC 2.3.1.47). Catalysed by 8-amino-7-oxononanoate synthase: J4E96_12810.
Fe-coproporphyrin III => Heme. Fe-coproporphyrin III + 2 S-Adenosyl-L-methionine <=> Heme + 2 CO2 + 2 5'-Deoxyadenosine + 2 L-Methionine (R12002, EC 1.3.98.6). Catalysed by AdoMet-dependent heme synthase: J4E96_10865.
D-Ribose 5-phosphate + D-Glyceraldehyde 3-phosphate + L-Glutamine => Pyridoxal phosphate. D-Ribose 5-phosphate + D-Glyceraldehyde 3-phosphate + L-Glutamine <=> Pyridoxal phosphate + L-Glutamate + 3 H2O + Orthophosphate (R10089, EC 4.3.3.6). Catalysed by pyridoxal 5'-phosphate synthase pdxS subunit: pdxS (J4E96_11605); pyridoxal 5'-phosphate synthase pdxT subunit: pdxT (J4E96_11595).
Chorismate => 4-Amino-4-deoxychorismate. Chorismate + L-Glutamine <=> 4-Amino-4-deoxychorismate + L-Glutamate (R01716, EC 2.6.1.85). Catalysed by para-aminobenzoate synthetase component II: J4E96_00105; para-aminobenzoate synthetase component I: J4E96_11655.
Phylloquinone => Phylloquinol. Phylloquinone + NADH + H+ <=> Phylloquinol + NAD+ (R03816, EC 1.6.5.2). Catalysed by NAD(P)H dehydrogenase (quinone): J4E96_00185.
Heme => Heme O. Heme + H2O + trans,trans-Farnesyl diphosphate <=> Heme O + Diphosphate (R07411, EC 2.5.1.141). Catalysed by heme o synthase: J4E96_09585.
Heme O => Heme A. Heme O + H2O + 2 Acceptor <=> Heme A + 2 Reduced acceptor (R07412, EC 1.17.99.9). Catalysed by heme a synthase: J4E96_07165.
GTP => 7,8-Dihydroneopterin 3'-triphosphate. GTP + H2O <=> 7,8-Dihydroneopterin 3'-triphosphate + Formate (R00424, EC 3.5.4.16). Catalysed by GTP cyclohydrolase IA: folE.
4-Methyl-5-(2-phosphooxyethyl)thiazole + 4-Amino-5-hydroxymethyl-2-methylpyrimidine diphosphate => Thiamin monophosphate. 4-Amino-5-hydroxymethyl-2-methylpyrimidine diphosphate + 4-Methyl-5-(2-phosphooxyethyl)thiazole <=> Diphosphate + Thiamin monophosphate (R03223, EC 2.5.1.3). Catalysed by thiamine-phosphate pyrophosphorylase: thiE.
Menaquinone => Menaquinol. Menaquinone + H+ + NADH <=> Menaquinol + NAD+ (R02964, EC 1.6.5.2). Catalysed by NAD(P)H dehydrogenase (quinone): J4E96_00185.
NAD+ => NADP+. ATP + NAD+ <=> ADP + NADP+ (R00104, EC 2.7.1.23). Catalysed by NAD+ kinase: J4E96_07105.
Dihydrofolate <=> Folate. Dihydrofolate + NAD+ <=> Folate + NADH + H+ (R02235, EC 1.5.1.3). Catalysed by dihydrofolate reductase: J4E96_06425.
Folate => Tetrahydrofolate. Tetrahydrofolate + 2 NAD+ <=> Folate + 2 NADH + 2 H+ (R00937, EC 1.5.1.3). Catalysed by dihydrofolate reductase: J4E96_06425.
Tetrahydrofolate <=> THF-L-glutamate. ATP + Tetrahydrofolate + L-Glutamate <=> ADP + Orthophosphate + THF-L-glutamate (R00942, EC 6.3.2.17). Catalysed by dihydrofolate synthase / folylpolyglutamate synthase: J4E96_06015.
Folate => Tetrahydrofolate. Tetrahydrofolate + 2 NADP+ <=> Folate + 2 NADPH + 2 H+ (R00940, EC 1.5.1.3). Catalysed by dihydrofolate reductase: J4E96_06425.
Dihydrofolate <=> Folate. Dihydrofolate + NADP+ <=> Folate + NADPH + H+ (R02236, EC 1.5.1.3). Catalysed by dihydrofolate reductase: J4E96_06425.
4-Amino-5-hydroxymethyl-2-methylpyrimidine => 4-Amino-2-methyl-5-(phosphooxymethyl)pyrimidine. ATP + 4-Amino-5-hydroxymethyl-2-methylpyrimidine <=> ADP + 4-Amino-2-methyl-5-(phosphooxymethyl)pyrimidine (R03471, EC 2.7.1.49). Catalysed by hydroxymethylpyrimidine/phosphomethylpyrimidine kinase: thiD.
5-(2-Hydroxyethyl)-4-methylthiazole => 4-Methyl-5-(2-phosphooxyethyl)thiazole. ATP + 5-(2-Hydroxyethyl)-4-methylthiazole <=> ADP + 4-Methyl-5-(2-phosphooxyethyl)thiazole (R04448, EC 2.7.1.50). Catalysed by hydroxyethylthiazole kinase: thiM (J4E96_10825).
Enzyme N6-(dihydrolipoyl)lysine <=> Enzyme N6-(lipoyl)lysine. Enzyme N6-(dihydrolipoyl)lysine + NAD+ <=> Enzyme N6-(lipoyl)lysine + NADH + H+ (R07618, EC 1.8.1.4). Catalysed by dihydrolipoyl dehydrogenase: lpdA (J4E96_13550).
L-Methionine => S-Adenosyl-L-methionine. Orthophosphate + Diphosphate + S-Adenosyl-L-methionine <=> ATP + L-Methionine + H2O (R00177, EC 2.5.1.6). Catalysed by S-adenosylmethionine synthetase: J4E96_10305.
Nicotinate => Nicotinate D-ribonucleotide. Nicotinate D-ribonucleotide + Diphosphate + ADP + Orthophosphate <=> Nicotinate + 5-Phospho-alpha-D-ribose 1-diphosphate + ATP + H2O + H+ (R01724, EC 6.3.4.21). Catalysed by nicotinate phosphoribosyltransferase: J4E96_05270.
L-Cysteine => [Enzyme]-S-sulfanylcysteine. [Enzyme]-cysteine + L-Cysteine <=> [Enzyme]-S-sulfanylcysteine + L-Alanine (R07460, EC 2.8.1.7). Catalysed by cysteine desulfurase: J4E96_13475, J4E96_15405.
Octanoic acid => [Lipoyl-carrier protein E2]-N6-octanoyl-L-lysine. ATP + Octanoic acid + Lipoyl-carrier protein E2 <=> [Lipoyl-carrier protein E2]-N6-octanoyl-L-lysine + AMP + Diphosphate (R12429, EC 6.3.1.20). Catalysed by lipoate---protein ligase: J4E96_15200.
7,8-Dihydrobiopterin => Tetrahydrobiopterin. Tetrahydrobiopterin + NADP+ <=> 7,8-Dihydrobiopterin + NADPH + H+ (R11765, EC 1.5.1.3). Catalysed by dihydrofolate reductase: J4E96_06425.
THF-polyglutamate <=> THF-polyglutamate. ATP + THF-polyglutamate(n) + L-Glutamate <=> ADP + Orthophosphate + THF-polyglutamate(n+1) (R04241, EC 6.3.2.17). Catalysed by dihydrofolate synthase / folylpolyglutamate synthase: J4E96_06015.

Name of this pathway: Biosynthesis of cofactors - Pengzhenrongella sicca
KEGG pathway psic01240
Class: Pathway map

Modules complete in this genome
Adenine ribonucleotide biosynthesis, IMP => ADP,ATP (M00049)
Pyrimidine ribonucleotide biosynthesis, UMP => UDP/UTP,CDP/CTP (M00052)
NAD biosynthesis, aspartate => quinolinate => NAD (M00115)
Pantothenate biosynthesis, valine/L-aspartate => pantothenate (M00119)
Coenzyme A biosynthesis, pantothenate => CoA (M00120)
Siroheme biosynthesis, glutamyl-tRNA => siroheme (M00846)
Lipoic acid biosynthesis, plants and bacteria, octanoyl-ACP => dihydrolipoyl-E2/H (M00881)
Heme biosynthesis, bacteria, glutamyl-tRNA => coproporphyrin III => heme (M00926)
Pyridoxal phosphate biosynthesis, R5P + glyceraldehyde-3P + glutamine => pyridoxal-P (M00916)
